# Glyoxylate and dicarboxylate metabolism - Bacillus subtilis subsp. spizizenii W23
KEGG pathway bss00630
Organism: Bacillus subtilis subsp. spizizenii W23 (Prokaryotes > Bacteria > Bacilli > Bacillus)
Projected from a reference pathway through KEGG orthologs, so not all of it need apply to this organism.
Class: Metabolism > Carbohydrate metabolism

Glyoxylate cycle (module M00012, partly present)
(1) Acetyl-CoA + Oxaloacetate <=> Citrate. Citrate + CoA <=> Acetyl-CoA + H2O + Oxaloacetate (R00351, EC 2.3.3.1, 2.3.3.5). Catalysed by citrate synthase: mmgD (BSUW23_11935), citA (BSUW23_04765), citZ (BSUW23_14165).
(2) Citrate <=> cis-Aconitate. Citrate <=> cis-Aconitate + H2O (R01325, EC 4.2.1.3). Catalysed by aconitate hydratase: citB (BSUW23_09250).
(3) cis-Aconitate <=> Isocitrate. Isocitrate <=> cis-Aconitate + H2O (R01900, EC 4.2.1.3). Catalysed by aconitate hydratase: citB.
(4) Isocitrate => Glyoxylate. Reaction R00479. No gene is listed for this step.
(5) Acetyl-CoA + Glyoxylate => (S)-Malate. Reaction R00472 or R00473 then R10612. No gene is listed for this step.
(6) (S)-Malate <=> Oxaloacetate. (S)-Malate + NAD+ <=> Oxaloacetate + NADH + H+ (R00342, EC 1.1.1.37). Catalysed by malate dehydrogenase: mdh (BSUW23_14155).

Further reactions
Acetyl-CoA => Acetoacetyl-CoA. 2 Acetyl-CoA <=> CoA + Acetoacetyl-CoA (R00238, EC 2.3.1.9). Catalysed by acetyl-CoA C-acetyltransferase: mmgA (BSUW23_11950), yhfS (BSUW23_05240).
(2S)-Ethylmalonyl-CoA <=> (2R)-Ethylmalonyl-CoA (R09979, EC 5.1.99.1). Catalysed by methylmalonyl-CoA/ethylmalonyl-CoA epimerase: yqjC (BSUW23_11825).
Propanoyl-CoA => (S)-Methylmalonyl-CoA. ATP + Propanoyl-CoA + HCO3- <=> ADP + Orthophosphate + (S)-Methylmalonyl-CoA (R01859, EC 6.4.1.3). Catalysed by propionyl-CoA carboxylase beta subunit: yqjD (BSUW23_11820).
(S)-Methylmalonyl-CoA => (R)-Methylmalonyl-CoA. (R)-Methylmalonyl-CoA <=> (S)-Methylmalonyl-CoA (R02765, EC 5.1.99.1). Catalysed by methylmalonyl-CoA/ethylmalonyl-CoA epimerase: yqjC.
Glycolate + Oxygen <=> Glyoxylate + Hydrogen peroxide (R00475, EC 1.1.3.15). Catalysed by glycolate dehydrogenase FAD-linked subunit: glcD (BSUW23_13920); glycolate dehydrogenase iron-sulfur subunit: glcF (BSUW23_13925).
Hydrogen peroxide => Oxygen. 2 Hydrogen peroxide <=> Oxygen + 2 H2O (R00009, EC 1.11.1.6). Catalysed by catalase: katA (BSUW23_04445), katX (BSUW23_19155), katE (BSUW23_19370).
Glycine => L-Serine. 5,10-Methylenetetrahydrofolate + Glycine + H2O <=> Tetrahydrofolate + L-Serine (R00945, EC 2.1.2.1). Catalysed by glycine hydroxymethyltransferase: glyA (BSUW23_18210).
Hydroxypyruvate => D-Glycerate. D-Glycerate + NAD+ <=> Hydroxypyruvate + NADH + H+ (R01388, EC 1.1.1.81). Catalysed by glyoxylate/hydroxypyruvate/2-ketogluconate reductase: yvcT (BSUW23_16990).
Hydroxypyruvate => D-Glycerate. D-Glycerate + NADP+ <=> Hydroxypyruvate + NADPH + H+ (R01392, EC 1.1.1.79, 1.1.1.81). Catalysed by glyoxylate/hydroxypyruvate/2-ketogluconate reductase: yvcT.
Glycine => Ammonia. Glycine + Tetrahydrofolate + NAD+ <=> 5,10-Methylenetetrahydrofolate + Ammonia + CO2 + NADH + H+ (R01221, EC 1.4.1.27). Catalysed by glycine cleavage system P protein (glycine dehydrogenase) subunit 1: gcvPA (BSUW23_12160); glycine cleavage system P protein (glycine dehydrogenase) subunit 2: gcvPB (BSUW23_12155); dihydrolipoyl dehydrogenase: lpdV (BSUW23_11895), acoL (BSUW23_04105), pdhD (BSUW23_07515); glycine cleavage system T protein (aminomethyltransferase): gcvT (BSUW23_12165); glycine cleavage system H protein: BSUW23_16040.
Oxalate => Formate. Oxalate <=> Formate + CO2 (R00522, EC 4.1.1.2). Catalysed by oxalate decarboxylase: oxdC (BSUW23_16280).
Formate <=> CO2. Formate + NAD+ <=> H+ + CO2 + NADH (R00519, EC 1.17.1.9). Catalysed by formate dehydrogenase major subunit: yjgC (BSUW23_06185), yrhE (BSUW23_13165).
Glycolate <=> Glyoxylate. Glycolate + NADP+ <=> Glyoxylate + NADPH + H+ (R00465, EC 1.1.1.79). Catalysed by glyoxylate/hydroxypyruvate/2-ketogluconate reductase: yvcT.
Glycolate => Glyoxylate. Glycolate + Acceptor <=> Glyoxylate + Reduced acceptor (R00476, EC 1.1.99.14). Catalysed by glycolate dehydrogenase FAD-linked subunit: glcD; glycolate dehydrogenase iron-sulfur subunit: glcF.
L-Glutamate => L-Glutamine. ATP + L-Glutamate + Ammonia <=> ADP + Orthophosphate + L-Glutamine (R00253, EC 6.3.1.2). Catalysed by glutamine synthetase: glnA (BSUW23_08985).
D-Glycerate => 2-Phospho-D-glycerate. D-Glycerate + ATP <=> 2-Phospho-D-glycerate + ADP (R08572, EC 2.7.1.165). Catalysed by glycerate 2-kinase: glxK (BSUW23_19965).
Acetate => Acetyl-CoA. ATP + Acetate + CoA <=> AMP + Diphosphate + Acetyl-CoA (R00235, EC 6.2.1.1). Catalysed by acetyl-CoA synthetase: ytjI (BSUW23_14320), acsA (BSUW23_14385).
4-Hydroxy-2-oxoglutarate <=> Pyruvate + Glyoxylate (R00470, EC 4.1.3.42). Catalysed by 2-dehydro-3-deoxyphosphogluconate aldolase / (4S)-4-hydroxy-2-oxoglutarate aldolase: kdgA (BSUW23_10825).
N-Formylderivatives => Formate. 10-Formyltetrahydrofolate + H2O <=> Formate + Tetrahydrofolate (R00944, EC 3.5.1.10). Catalysed by formyltetrahydrofolate deformylase: purU (BSUW23_06715).
meso-Tartaric acid <=> 2-Hydroxy-3-oxosuccinate. meso-Tartaric acid + NAD+ <=> 2-Hydroxy-3-oxosuccinate + NADH + H+ (R02545, EC 1.1.1.93). Catalysed by tartrate dehydrogenase/decarboxylase / D-malate dehydrogenase: ycsA (BSUW23_02070).
(R,R)-Tartaric acid <=> 2-Hydroxy-3-oxosuccinate. (R,R)-Tartaric acid + NAD+ <=> 2-Hydroxy-3-oxosuccinate + NADH + H+ (R06180, EC 1.1.1.93). Catalysed by tartrate dehydrogenase/decarboxylase / D-malate dehydrogenase: ycsA.

Modules complete in this genome
Glycine cleavage system (M00621)
